One subsystem of Path2Models BMID000000140605, a genome-scale metabolic model of Legionella pneumophila (strain Paris): 10 reactions and 7 genes.
The model assigns no subsystems; reactions are grouped by the KEGG pathway of their KEGG reaction, so a group may be only a fragment of its pathway. Arrows are two-way because the pipeline did not curate directions.

1. 4-aminobutanal:NAD+ 1-oxidoreductase, EC 1.2.1.-, 1.2.1.19, 1.2.1.3
   H2O + 4-ammoniobutanal + NAD(+) <-> 2 H(+) + NADH(2-) + 4-aminobutanoate  (intracellular)
   Genes: lpp1305
   KEGG R02549

2. 3-Oxopropanoate:NAD+ oxidoreductase (decarboxylating, CoA-acetylating), EC 1.2.1.-, 1.2.1.18, 1.2.1.27
   CoA + 3-oxopropanoate + NAD(+) <-> NADH(2-) + CO(2) + acetyl-CoA(4-)  (intracellular)
   Genes: lpp0143
   KEGG R00705

3. 3-Oxopropanoate:NADP+ oxidoreductase (decarboxylating, CoA-acetylating), EC 1.2.1.-, 1.2.1.18
   CO(2) + acetyl-CoA(4-) + NADPH <-> CoA + 3-oxopropanoate + NADP(+)  (intracellular)
   Genes: lpp0143
   KEGG R00706

4. beta-alanine:2-oxoglutarate aminotransferase, EC 2.6.1.19, 2.6.1.55
   3-oxopropanoate + L-glutamate <-> beta-alanine zwitterion + 2-oxoglutarate  (intracellular)
   Genes: lpp0309
   KEGG R00908

5. (R)-Pantoate:beta-alanine ligase (AMP-forming), EC 6.3.2.1
   H(+) + diphosphate(3-) + AMP + (R)-pantothenate <-> beta-alanine zwitterion + ATP + (R)-pantoate  (intracellular)
   Genes: lpp2716
   KEGG R02473

6. L-aspartate 1-carboxy-lyase (beta-alanine-forming), EC 4.1.1.11, 4.1.1.15
   H(+) + L-aspartate(1-) <-> CO(2) + beta-alanine zwitterion  (intracellular)
   Genes: lpp2996
   KEGG R00489

7. 3-aminopropanal:NAD+ oxidoreductase, EC 1.2.1.-, 1.2.1.19, 1.2.1.3, 1.2.1.5, 1.2.1.8
   H2O + 3-ammoniopropanal + NAD(+) <-> 2 H(+) + NADH(2-) + beta-alanine zwitterion  (intracellular)
   Genes: lpp1305
   KEGG R00904

8. L-Alanine:3-oxopropanoate aminotransferase, EC 2.6.1.18
   3-oxopropanoate + L-alanine zwitterion <-> beta-alanine zwitterion + pyruvate  (intracellular)
   Genes: lpp0309
   KEGG R00907

9. 3-Hydroxypropionyl-CoA hydro-lyase, EC 4.2.1.116, 4.2.1.17
   H2O + acryloyl-CoA(4-) <-> 3-hydroxypropanoyl-CoA(4-)  (intracellular)
   Genes: lpp1554
   KEGG R03045

10. primary-amine oxidase, EC 1.4.3.21, 1.4.3.22, 1.4.3.6
   H2O + propane-1,3-diamine + dioxygen <-> NH4(+) + hydrogen peroxide + 3-ammoniopropanal  (intracellular)
   Genes: lpp2979
   KEGG R03139

Subsystem: beta-Alanine metabolism